Pathway: Citrate cycle (TCA cycle) - Klebsiella pneumoniae subsp. pneumoniae KPNIH31
KEGG pathway kpy00020
Organism: Klebsiella pneumoniae subsp. pneumoniae KPNIH31 (Prokaryotes > Bacteria > Enterobacteria > Klebsiella)
The steps and any description are KEGG's general ones. This genome's genes are matched to them by orthology.
Class: Metabolism > Carbohydrate metabolism

The citrate cycle (TCA cycle, Krebs cycle) is an important aerobic pathway for the final steps of the oxidation of carbohydrates and fatty acids. The cycle starts with acetyl-CoA, the activated form of acetate, derived from glycolysis and pyruvate oxidation for carbohydrates and from beta oxidation of fatty acids. The two-carbon acetyl group in acetyl-CoA is transferred to the four-carbon compound of oxaloacetate to form the six-carbon compound of citrate. In a series of reactions two carbons in citrate are oxidized to CO2 and the reaction pathway supplies NADH for use in the oxidative phosphorylation and other metabolic processes. The pathway also supplies important precursor metabolites including 2-oxoglutarate. At the end of the cycle the remaining four-carbon part is transformed back to oxaloacetate. According to the genome sequence data, many organisms seem to lack genes for the full cycle, but contain genes for specific segments.

Citrate cycle (TCA cycle, Krebs cycle) (module M00009, complete in this genome):
1. Acetyl-CoA + Oxaloacetate <=> Citrate. Citrate + CoA <=> Acetyl-CoA + H2O + Oxaloacetate (R00351, EC 2.3.3.1). Catalysed by citrate synthase: gltA (KPNIH31_06605), gltA (KPNIH31_07915).
2. Citrate <=> Isocitrate. Citrate <=> cis-Aconitate + H2O (R01325, EC 4.2.1.3). Catalysed by aconitate hydratase 2 / 2-methylisocitrate dehydratase: KPNIH31_03555; aconitate hydratase A / 2-methylisocitrate dehydratase: KPNIH31_10745. Then: Isocitrate <=> cis-Aconitate + H2O (R01900, EC 4.2.1.3). Catalysed by aconitate hydratase 2 / 2-methylisocitrate dehydratase: KPNIH31_03555; aconitate hydratase A / 2-methylisocitrate dehydratase: KPNIH31_10745. Alternatively: Citrate <=> Isocitrate (R01324, EC 4.2.1.3). Catalysed by aconitate hydratase 2 / 2-methylisocitrate dehydratase: KPNIH31_03555; aconitate hydratase A / 2-methylisocitrate dehydratase: KPNIH31_10745.
3. Isocitrate => 2-Oxoglutarate. Isocitrate + NADP+ <=> Oxalosuccinate + NADPH + H+ (R01899, EC 1.1.1.42). Catalysed by isocitrate dehydrogenase: KPNIH31_10025. Then: Oxalosuccinate <=> 2-Oxoglutarate + CO2 (R00268, EC 1.1.1.42). Catalysed by isocitrate dehydrogenase: KPNIH31_10025. Alternatively: Isocitrate + NADP+ <=> 2-Oxoglutarate + CO2 + NADPH + H+ (R00267, EC 1.1.1.42). Catalysed by isocitrate dehydrogenase: KPNIH31_10025.
4. 2-Oxoglutarate + Enzyme N6-(lipoyl)lysine => [Dihydrolipoyllysine-residue succinyltransferase] S-succinyldihydrolipoyllysine. 2-Oxoglutarate + Thiamin diphosphate <=> 3-Carboxy-1-hydroxypropyl-ThPP + CO2 (R00621, EC 1.2.4.2). Catalysed by 2-oxoglutarate dehydrogenase E1 component: KPNIH31_07940. Then: 3-Carboxy-1-hydroxypropyl-ThPP + Enzyme N6-(lipoyl)lysine <=> [Dihydrolipoyllysine-residue succinyltransferase] S-succinyldihydrolipoyllysine + Thiamin diphosphate (R03316, EC 1.2.4.2). Catalysed by 2-oxoglutarate dehydrogenase E1 component: KPNIH31_07940. Alternatively: 2-Oxoglutarate + Enzyme N6-(lipoyl)lysine <=> [Dihydrolipoyllysine-residue succinyltransferase] S-succinyldihydrolipoyllysine + CO2 (R01700, EC 1.2.4.2). Catalysed by 2-oxoglutarate dehydrogenase E1 component: KPNIH31_07940.
5. [Dihydrolipoyllysine-residue succinyltransferase] S-succinyldihydrolipoyllysine <=> Succinyl-CoA + Enzyme N6-(dihydrolipoyl)lysine. Succinyl-CoA + Enzyme N6-(dihydrolipoyl)lysine <=> CoA + [Dihydrolipoyllysine-residue succinyltransferase] S-succinyldihydrolipoyllysine (R02570, EC 2.3.1.61). Catalysed by 2-oxoglutarate dehydrogenase E2 component (dihydrolipoamide succinyltransferase): KPNIH31_07945.
6. Enzyme N6-(dihydrolipoyl)lysine <=> Enzyme N6-(lipoyl)lysine. Enzyme N6-(dihydrolipoyl)lysine + NAD+ <=> Enzyme N6-(lipoyl)lysine + NADH + H+ (R07618, EC 1.8.1.4). Catalysed by dihydrolipoyl dehydrogenase: KPNIH31_02800, KPNIH31_03580.
7. Succinyl-CoA <=> Succinate. ATP + Succinate + CoA <=> ADP + Orthophosphate + Succinyl-CoA (R00405, EC 6.2.1.5). Catalysed by succinyl-CoA synthetase alpha subunit: KPNIH31_07955; succinyl-CoA synthetase beta subunit: sucC (KPNIH31_07950).
8. Succinate <=> Fumarate. Quinone + Succinate <=> Hydroquinone + Fumarate (R02164, EC 1.3.5.1). Catalysed by succinate dehydrogenase flavoprotein subunit: sdhA (KPNIH31_07930); succinate dehydrogenase iron-sulfur subunit: sdhB (KPNIH31_07935); succinate dehydrogenase cytochrome b subunit: sdhC (KPNIH31_07920); succinate dehydrogenase membrane anchor subunit: sdhD (KPNIH31_07925); succinate dehydrogenase flavoprotein subunit: KPNIH31_02210; succinate dehydrogenase iron-sulfur subunit: KPNIH31_02205; succinate dehydrogenase subunit C: KPNIH31_02200; succinate dehydrogenase subunit D: KPNIH31_02195.
9. Fumarate <=> (S)-Malate. (S)-Malate <=> Fumarate + H2O (R01082, EC 4.2.1.2). Catalysed by fumarate hydratase D: KPNIH31_14710; fumarate hydratase, class I: KPNIH31_11645, KPNIH31_11810; fumarate hydratase, class II: fumC (KPNIH31_11650).
10. (S)-Malate => Oxaloacetate. (S)-Malate + NAD+ <=> Oxaloacetate + NADH + H+ (R00342, EC 1.1.1.37). Catalysed by malate dehydrogenase: KPNIH31_23225. Alternatively: (S)-Malate + Quinone <=> Oxaloacetate + Hydroquinone (R00361, EC 1.1.5.4). Catalysed by malate dehydrogenase (quinone): KPNIH31_11855, KPNIH31_17595.

Pyruvate oxidation, pyruvate => acetyl-CoA (module M00307, complete in this genome):
1. Pyruvate + Thiamin diphosphate => 2-(alpha-Hydroxyethyl)thiamine diphosphate. Pyruvate + Thiamin diphosphate <=> 2-(alpha-Hydroxyethyl)thiamine diphosphate + CO2 (R00014, EC 1.2.4.1). Catalysed by pyruvate dehydrogenase E1 component: aceE (KPNIH31_03590).
2. 2-(alpha-Hydroxyethyl)thiamine diphosphate + Enzyme N6-(lipoyl)lysine <=> [Dihydrolipoyllysine-residue acetyltransferase] S-acetyldihydrolipoyllysine + Thiamin diphosphate (R03270, EC 1.2.4.1). Catalysed by pyruvate dehydrogenase E1 component: aceE.
3. [Dihydrolipoyllysine-residue acetyltransferase] S-acetyldihydrolipoyllysine <=> Acetyl-CoA + Enzyme N6-(dihydrolipoyl)lysine. Acetyl-CoA + Enzyme N6-(dihydrolipoyl)lysine <=> CoA + [Dihydrolipoyllysine-residue acetyltransferase] S-acetyldihydrolipoyllysine (R02569, EC 2.3.1.12). Catalysed by pyruvate dehydrogenase E2 component (dihydrolipoyllysine-residue acetyltransferase): KPNIH31_02795, aceF (KPNIH31_03585).
- Alternative to steps 1-3: Pyruvate => Acetyl-CoA. Pyruvate + CoA + NAD+ <=> Acetyl-CoA + CO2 + NADH + H+ (R00209, EC 1.2.1.104). Catalysed by pyruvate dehydrogenase E1 component: aceE; dihydrolipoyl dehydrogenase: KPNIH31_02800, KPNIH31_03580; pyruvate dehydrogenase E2 component (dihydrolipoyllysine-residue acetyltransferase): KPNIH31_02795, aceF. Alternatively: 2 Reduced ferredoxin + Acetyl-CoA + CO2 + 2 H+ <=> 2 Oxidized ferredoxin + Pyruvate + CoA (R01196, EC 1.2.7.1). Catalysed by pyruvate-ferredoxin/flavodoxin oxidoreductase: KPNIH31_11280. Alternatively: Pyruvate + CoA + Oxidized flavodoxin <=> Acetyl-CoA + CO2 + Reduced flavodoxin (R10866, EC 1.2.8.1). Catalysed by pyruvate-ferredoxin/flavodoxin oxidoreductase: KPNIH31_11280.
4. Enzyme N6-(dihydrolipoyl)lysine <=> Enzyme N6-(lipoyl)lysine. Reaction R07618 (KPNIH31_02800, KPNIH31_03580), as in step 6 of module M00009.

Further reactions:
- Oxaloacetate => Phosphoenolpyruvate. ATP + Oxaloacetate <=> ADP + Phosphoenolpyruvate + CO2 (R00341, EC 4.1.1.49). Catalysed by phosphoenolpyruvate carboxykinase (ATP): KPNIH31_15795, KPNIH31_23890.

Modules complete in this genome:
- Citrate cycle, first carbon oxidation, oxaloacetate => 2-oxoglutarate (M00010)
- Citrate cycle, second carbon oxidation, 2-oxoglutarate => oxaloacetate (M00011)
- Gluconeogenesis, oxaloacetate => fructose-6P (M00003)
- Citrate cycle (TCA cycle, Krebs cycle) (M00009)
- Pyruvate oxidation, pyruvate => acetyl-CoA (M00307)
